Starch and sucrose metabolism in Bulleidia extructa W1219
Subsystem of 679192.3 (emmamglass/ProbioticsAndWomensHealth), a genome-scale metabolic model of Bulleidia extructa W1219. It holds 9 reactions and 15 genes.
The model file names no subsystems; reactions are grouped by the subsystem or pathway that their identifiers have in BiGG, VMH, KEGG or MetaCyc, so a group may be only a fragment of its pathway.
The model names genes by KEGG entries, such as cpf:CPF_1087. These are probably homologs, not this organism's own genes.

- Glucose-1-phosphate + Amylose <-> Starch + Phosphate in the cytosol. 1,4-alpha-D-Glucan:orthophosphate alpha-D-glucosyltransferase (EC 2.4.1.1), encoded by cpf:CPF_1087 or mhi:Mhar_1198 or cia:BEN51_07005 or cgo:Corgl_1070 or ehl:EHLA_0348.
- ATP + Glucose-1-phosphate -> ADPglucose + PPi in the cytosol. Adenosine Diphosphate Glucose Pyrophosphorylase (EC 2.7.7.27), encoded by psez:HME7025_01977 or caer:CSV91_02810 or apv:Apar_1048.
- Maltose + H2O <-> 2 ALPHA-D-GLUCOSE in the cytosol. maltose glucohydrolase (EC 3.2.1.20), encoded by emt:CPZ25_009830.
- H2O + Sucrose <-> FRUCTOSE + ALPHA-D-GLUCOSE in the cytosol. R06088 (EC 3.2.1.20, 3.2.1.26, 3.2.1.48), encoded by emt:CPZ25_009830.
- TRHL + Protein N-pros-phosphohistidine <-> Trehalose 6-phosphate + Protein histidine in the cytosol. rxn11965 (EC 2.7.1.69), encoded by ega:AL523_06070.
- Maltose + Protein N-pros-phosphohistidine <-> maltose-6-phosphate + Protein histidine in the cytosol. Protein-N(pai)-phosphohistidine:sugar N(pai)-phosphotransferase (EC 2.7.1.69), encoded by ega:AL523_06070 or ciu:G4D55_19125 or erh:ERH_0020.
- beta-D-Glucose 1-phosphate <-> beta-D-Glucose 6-phosphate in the cytosol. beta-D-Glucose 1-phosphate 1,6-phosphomutase (EC 5.4.2.6), encoded by erm:EYR00_14525 or sig:N596_08195.
- D-Glucoside + H2O <-> ROH + D-Glucose in the cytosol. D-Glucoside glucohydrolase (EC 3.2.1.21), encoded by mfol:DXT68_14260.
- CELB + H2O <-> 2 beta-D-Glucose in the cytosol. Cellobiose Glucohydrolase (EC 3.2.1.21), encoded by mfol:DXT68_14260.